1252_or_mb1_mdr_rdr_dp_mb2_lib_bz_fix (JorgeAEP/JorgeEspejel_MasterThesis): TCA cycle
Organism: an organism or community that the file does not name
3 reactions and 4 genes.
The model file names no subsystems; reactions are grouped by the subsystem or pathway that their identifiers have in BiGG, VMH, KEGG or MetaCyc, so a group may be only a fragment of its pathway.

1. Pyruvate carboxylase (PC), EC 6.4.1.1
   ATP + Bicarbonate + Pyruvate → ADP + H+ + Oxaloacetate + Phosphate  (cytosol)
   Genes: JKJOLH_02045
   Rhea 20844, 20845; KEGG R00344; MetaNetX MNXR102391

2. Pyruvate dehydrogenase (dihydrolipoamide dehydrogenase) reversible (PDHcr), EC 1.8.1.4
   Dihydrolipoamide + NAD+ → H+ + Lipoamide + NADH  (cytosol)
   Genes: JKJOLH_02580 or JKJOLH_03174
   Rhea 33059, 33060; KEGG R01698; MetaNetX MNXR100066

3. Oxoglutarate dehydrogenase (lipoamide) (AKGDa), EC 1.2.4.2
   2-Oxoglutarate + H+ + Lipoamide ⇌ CO2 + S Succinyldihydrolipoamide  (cytosol)
   Genes: JKJOLH_03171
   MetaNetX MNXR95657